One subsystem of SRR9206290.asm1 (Gibbons-Lab/2021_microbiome_course_data), a genome-scale metabolic model of an organism or community that the file does not name: 5 reactions and 3 genes.
The model file names no subsystems; reactions are grouped by the subsystem or pathway that their identifiers have in BiGG, VMH, KEGG or MetaCyc, so a group may be only a fragment of its pathway.

1. Adenosine 5'-phosphosulfate reductase;, EC 1.8.4.10
   Adenosine 5'-phosphosulfate + Reduced thioredoxin -> AMP + 2 H+ + Sulfite + Oxidized thioredoxin  (cytosol)
   Genes: k141_27_32 or k141_95_45

2. FMNH2 dependent monooxygenase
   Reduced FMN + O2 + Taurine -> Aminoacetaldehyde + FMN C17H19N4O9P + H2O + H+ + Sulfite  (cytosol)

3. Aminoacetaldehyde oxidation
   Aminoacetaldehyde + H2O + NAD+ <-> Glycine + 2 H+ + NADH  (cytosol)

4. Metanesulfonate reductase  NADPH2, EC 1.8.2.2
   Methanethiol + 3 H2O + 3 NADP+ <-> 4 H+ + Methanesulfonate + 3 NADPH  (cytosol)

5. Sulfite reductase (menaquinol) periplasmic
   2 H+ [periplasm] + 3 Menaquinol 8 [cytosol] + Sulfite [periplasm] -> 3 H2O [periplasm] + Hydrogen sulfide [periplasm] + 3 Menaquinone 8 [cytosol]
   Genes: k141_50_93

Subsystem: Sulfur metabolism